KBase model GCF_001653755.1: Glyoxylate and dicarboxylate metabolism
Organism: Dokdonia donghaensis DSW-1
8 reactions and 7 genes.
The model file names no subsystems; reactions are grouped by the subsystem or pathway that their identifiers have in BiGG, VMH, KEGG or MetaCyc, so a group may be only a fragment of its pathway.

1. isocitrate glyoxylate-lyase (succinate-forming), EC 4.1.3.1
   Isocitrate <=> Succinate + Glyoxalate  (cytosol)
   Genes: I597_RS13960

2. aldehyde dehydrogenase (glyoxylate, NAD)
   H2O + NAD + Glyoxalate <=> NADH + 2 H+ + Oxalate  (cytosol)
   Genes: I597_RS13150

3. 4-hydroxy-2-oxoglutarate glyoxylate-lyase (pyruvate-forming), EC 4.1.3.16, 4.1.3.42
   4-Hydroxy-2-oxoglutarate <=> Pyruvate + Glyoxalate  (cytosol)
   Genes: I597_RS04430

4. hydrogen-peroxide:hydrogen-peroxide oxidoreductase, EC 1.11.1.21, 1.11.1.6
   2 H2O2 => 2 H2O + O2  (cytosol)
   Genes: I597_RS02150

5. 10-Formyltetrahydrofolate amidohydrolase, EC 3.5.1.10
   H2O + 10-Formyltetrahydrofolate => Formate + H+ + Tetrahydrofolate  (cytosol)
   Genes: I597_RS12235

6. L-Glutamate:ferredoxin oxidoreductase (transaminating), EC 1.4.7.1
   2 L-Glutamate + 2 Oxidizedferredoxin <=> 2-Oxoglutarate + L-Glutamine + 2 H+ + 2 Reducedferredoxin  (cytosol)
   Genes: I597_RS11540

7. hydroxypyruvate carboxy-lyase (glycolaldehyde-forming), EC 4.1.1.40
   CO2 + Glycolaldehyde => H+ + Hydroxypyruvate  (cytosol)

8. hydroxypyruvate aldose-ketose-isomerase, EC 5.3.1.22
   Hydroxypyruvate <=> Tartronate semialdehyde  (cytosol)
   Genes: I597_RS03540

Genes: I597_RS13960, I597_RS03540, I597_RS13150, I597_RS02150, I597_RS04430, I597_RS12235, I597_RS11540